A KEGG organism pathway
Organism: Arthrobacter sp. ATCC 21022 (Prokaryotes > Bacteria > Actinomycetota > Paenarthrobacter)
Derived from the reference map by orthology, which does not show that the pathway is active here.
Only part of this genome's gene assignments is listed here. (part 2 of 2)

Further reactions:
- Oxaloacetate <=> Phosphoenolpyruvate. GTP + Oxaloacetate <=> GDP + Phosphoenolpyruvate + CO2 (R00431, EC 4.1.1.32). Catalysed by phosphoenolpyruvate carboxykinase (GTP): AUT26_03600.
- Oxaloacetate <=> Phosphoenolpyruvate. ITP + Oxaloacetate <=> IDP + Phosphoenolpyruvate + CO2 (R00726, EC 4.1.1.32). Catalysed by phosphoenolpyruvate carboxykinase (GTP): AUT26_03600.
- Adipate semialdehyde <=> Adipate. Adipate semialdehyde + NADP+ + H2O <=> Adipate + NADPH + H+ (R05099, EC 1.2.1.4). Catalysed by NADP-dependent aldehyde dehydrogenase: AUT26_15885.
- L-Glutamate <=> L-Glutamine. 2 L-Glutamate + NADP+ <=> L-Glutamine + 2-Oxoglutarate + NADPH + H+ (R00114, EC 1.4.1.13). Catalysed by glutamate synthase (NADPH) large chain: AUT26_08120; glutamate synthase (NADPH) small chain: gltD.
- L-Glutamate <=> 2-Oxoglutarate. L-Glutamate + NAD+ + H2O <=> 2-Oxoglutarate + Ammonia + NADH + H+ (R00243, EC 1.4.1.2). Catalysed by glutamate dehydrogenase: AUT26_01720, AUT26_09015, AUT26_13215.
- 2-Oxoglutarate <=> Succinyl-CoA. 2-Oxoglutarate + CoA + NAD+ <=> Succinyl-CoA + CO2 + NADH + H+ (R08549, EC 1.2.1.105). Catalysed by dihydrolipoyl dehydrogenase: AUT26_07695; multifunctional 2-oxoglutarate metabolism enzyme: kgd (AUT26_12975).
- 4-Aminobutanoate <=> Succinate semialdehyde. 4-Aminobutanoate + 2-Oxoglutarate <=> Succinate semialdehyde + L-Glutamate (R01648, EC 2.6.1.19). Catalysed by 4-aminobutyrate aminotransferase / (S)-3-amino-2-methylpropionate transaminase / 5-aminovalerate transaminase: AUT26_15055.
- L-Glutamate <=> L-Glutamyl-tRNA(Glu). tRNA(Glu) + L-Glutamate + ATP <=> L-Glutamyl-tRNA(Glu) + Diphosphate + AMP (R05578, EC 6.1.1.17). Catalysed by glutamyl-tRNA synthetase: AUT26_12330, AUT26_18075.
- L-Glutamyl-tRNA(Glu) <=> (S)-4-Amino-5-oxopentanoate. L-Glutamyl-tRNA(Glu) + NADPH + H+ <=> (S)-4-Amino-5-oxopentanoate + tRNA(Glu) + NADP+ (R04109, EC 1.2.1.70). Catalysed by glutamyl-tRNA reductase: AUT26_13590.
- (S)-4-Amino-5-oxopentanoate <=> 5-Aminolevulinate. 5-Aminolevulinate <=> (S)-4-Amino-5-oxopentanoate (R02272, EC 5.4.3.8). Catalysed by glutamate-1-semialdehyde 2,1-aminomutase: AUT26_09620, AUT26_13545.
- 5-Aminolevulinate <=> Porphobilinogen. 2 5-Aminolevulinate <=> Porphobilinogen + 2 H2O (R00036, EC 4.2.1.24). Catalysed by porphobilinogen synthase: AUT26_13555.
- Porphobilinogen <=> Hydroxymethylbilane. 4 Porphobilinogen + H2O <=> Hydroxymethylbilane + 4 Ammonia (R00084, EC 2.5.1.61). Catalysed by hydroxymethylbilane synthase: AUT26_13565.
- Hydroxymethylbilane <=> Uroporphyrinogen III. Hydroxymethylbilane <=> Uroporphyrinogen III + H2O (R03165, EC 4.2.1.75). Catalysed by uroporphyrinogen-III synthase: AUT26_06080, AUT26_13560.
- Uroporphyrinogen III <=> Precorrin 2. 2 S-Adenosyl-L-methionine + Uroporphyrinogen III <=> 2 S-Adenosyl-L-homocysteine + Precorrin 2 (R03194, EC 2.1.1.107). Catalysed by uroporphyrin-III C-methyltransferase / precorrin-2 dehydrogenase / sirohydrochlorin ferrochelatase: AUT26_15090; uroporphyrin-III C-methyltransferase: AUT26_06085.
- Precorrin 2 <=> Sirohydrochlorin. Precorrin 2 + NAD+ <=> Sirohydrochlorin + NADH + H+ (R03947, EC 1.3.1.76). Catalysed by uroporphyrin-III C-methyltransferase / precorrin-2 dehydrogenase / sirohydrochlorin ferrochelatase: AUT26_15090.
- Isocitrate <=> Glyoxylate. Isocitrate <=> Succinate + Glyoxylate (R00479, EC 4.1.3.1). Catalysed by isocitrate/methylisocitrate lyase: AUT26_03115.
- 3-Phospho-D-glycerate <=> 3-Phosphonooxypyruvate. 3-Phospho-D-glycerate + NAD+ <=> 3-Phosphonooxypyruvate + NADH + H+ (R01513, EC 1.1.1.95). Catalysed by D-3-phosphoglycerate dehydrogenase / 2-oxoglutarate reductase: AUT26_08955, AUT26_09615, AUT26_12390, AUT26_17125.
- D-Fructose 6-phosphate <=> D-Erythrose 4-phosphate. D-Fructose 6-phosphate + Orthophosphate <=> Acetyl phosphate + D-Erythrose 4-phosphate + H2O (R00761, EC 4.1.2.22). Catalysed by xylulose-5-phosphate/fructose-6-phosphate phosphoketolase: AUT26_09590.
- D-Fructose 6-phosphate <=> D-Fructose 1,6-bisphosphate. Diphosphate + D-Fructose 6-phosphate <=> Orthophosphate + D-Fructose 1,6-bisphosphate (R00764, EC 2.7.1.90). Catalysed by ATP-dependent phosphofructokinase / diphosphate-dependent phosphofructokinase: AUT26_09415, AUT26_14635.
- D-Ribose 5-phosphate <=> 5-Phospho-alpha-D-ribose 1-diphosphate. ATP + D-Ribose 5-phosphate <=> AMP + 5-Phospho-alpha-D-ribose 1-diphosphate (R01049, EC 2.7.6.1). Catalysed by ribose-phosphate pyrophosphokinase: AUT26_05905.
- L-Serine <=> O-Acetyl-L-serine. L-Serine + Acetyl-CoA <=> O-Acetyl-L-serine + CoA (R00586, EC 2.3.1.30). Catalysed by serine O-acetyltransferase: AUT26_11945.
- Hydrogen sulfide + O-Acetyl-L-serine <=> Acetate + L-Cysteine. O-Acetyl-L-serine + Hydrogen sulfide <=> L-Cysteine + Acetate (R00897, EC 2.5.1.47). Catalysed by cysteine synthase: AUT26_11940.
- L-Serine <=> 5,10-Methylenetetrahydromethanopterin. L-Serine + 5,6,7,8-Tetrahydromethanopterin <=> 5,10-Methylenetetrahydromethanopterin + Glycine + H2O (R09099, EC 2.1.2.1). Catalysed by glycine hydroxymethyltransferase: AUT26_05390, AUT26_18130, AUT26_18860.
- 2-Phospho-D-glycerate <=> 3-Phospho-D-glycerate (R01518, EC 5.4.2.11). Catalysed by 2,3-bisphosphoglycerate-dependent phosphoglycerate mutase: AUT26_03780, AUT26_19515.
- alpha-D-Glucose 6-phosphate <=> beta-D-Fructose 6-phosphate (R02740, EC 5.3.1.9). Catalysed by glucose-6-phosphate isomerase: AUT26_10365; glucose-6-phosphate isomerase, archaeal: AUT26_17120.
- 2,5-Dihydroxybenzoate <=> Maleylpyruvate. 2,5-Dihydroxybenzoate + Oxygen <=> Maleylpyruvate (R02656, EC 1.13.11.4). Catalysed by gentisate 1,2-dioxygenase: AUT26_01450.
- Maleylpyruvate <=> 3-Fumarylpyruvate (R03868, EC 5.2.1.4). Catalysed by maleylpyruvate isomerase: AUT26_01440, AUT26_07190.
- 3-Fumarylpyruvate <=> Fumarate + Pyruvate. 3-Fumarylpyruvate + H2O <=> Fumarate + Pyruvate (R01085, EC 3.7.1.5). Catalysed by acylpyruvate hydrolase: AUT26_01445, AUT26_01515, AUT26_09935.
- Phenol <=> Catechol. Phenol + Oxygen + NADPH + H+ <=> Catechol + NADP+ + H2O (R00815, EC 1.14.13.7). Catalysed by phenol 2-monooxygenase (NADPH): AUT26_10090.
- 3,4-Dihydroxybenzoate <=> 3-Carboxy-cis,cis-muconate. 3,4-Dihydroxybenzoate + Oxygen <=> 3-Carboxy-cis,cis-muconate (R01631, EC 1.13.11.3). Catalysed by protocatechuate 3,4-dioxygenase, alpha subunit: AUT26_19080; protocatechuate 3,4-dioxygenase, beta subunit: AUT26_19085.
- 3,4-Dihydroxybenzoate <=> 4-Carboxy-2-hydroxymuconate semialdehyde. 3,4-Dihydroxybenzoate + Oxygen <=> 4-Carboxy-2-hydroxymuconate semialdehyde (R01632, EC 1.13.11.8). Catalysed by protocatechuate 4,5-dioxygenase, alpha chain: AUT26_02300; protocatechuate 4,5-dioxygenase, beta chain: AUT26_02305.
- 4-Hydroxybenzoate <=> 3,4-Dihydroxybenzoate. 4-Hydroxybenzoate + Oxygen + NADPH + H+ <=> 3,4-Dihydroxybenzoate + NADP+ + H2O (R01298, EC 1.14.13.2). Catalysed by p-hydroxybenzoate 3-monooxygenase: AUT26_18725.
- 3-Hydroxybenzoate <=> 2,5-Dihydroxybenzoate. 3-Hydroxybenzoate + Oxygen + NADH + H+ <=> 2,5-Dihydroxybenzoate + NAD+ + H2O (R02589, EC 1.14.13.24). Catalysed by 3-hydroxybenzoate 6-monooxygenase: AUT26_01460.
- 2,3-Dihydroxytoluene <=> 2-Hydroxy-6-keto-2,4-heptadienoate. 2,3-Dihydroxytoluene + Oxygen <=> 2-Hydroxy-6-keto-2,4-heptadienoate (R04089, EC 1.13.11.2). Catalysed by catechol 2,3-dioxygenase: AUT26_12120.
- Formaldehyde <=> Formate. Formaldehyde + NAD+ + H2O <=> Formate + NADH + H+ (R00604, EC 1.2.1.46). Catalysed by glutathione-independent formaldehyde dehydrogenase: AUT26_02015.
- 3-Cresol <=> 2,3-Dihydroxytoluene. 3-Cresol + Oxygen + NADPH + H+ <=> 2,3-Dihydroxytoluene + NADP+ + H2O (R03566, EC 1.14.13.7). Catalysed by phenol 2-monooxygenase (NADPH): AUT26_10090.
- D-Gluconic acid <=> 6-Phospho-D-gluconate. ATP + D-Gluconic acid <=> ADP + 6-Phospho-D-gluconate (R01737, EC 2.7.1.12). Catalysed by gluconokinase: AUT26_13405.
- D-Gluconic acid <=> 2-Keto-D-gluconic acid. D-Gluconic acid + FAD <=> 2-Keto-D-gluconic acid + FADH2 (R01741, EC 1.1.99.3). Catalysed by gluconate 2-dehydrogenase gamma chain: AUT26_19345.
- L-Aspartate 4-semialdehyde <=> (2S,4S)-4-Hydroxy-2,3,4,5-tetrahydrodipicolinate. L-Aspartate 4-semialdehyde + Pyruvate <=> (2S,4S)-4-Hydroxy-2,3,4,5-tetrahydrodipicolinate + H2O (R10147, EC 4.3.3.7). Catalysed by 4-hydroxy-tetrahydrodipicolinate synthase: AUT26_03560, AUT26_04795, AUT26_06955.
- 3-Oxopimeloyl-CoA <=> Glutaryl-CoA. 3-Oxopimeloyl-CoA + CoA <=> Glutaryl-CoA + Acetyl-CoA (R05586, EC 2.3.1.16). Catalysed by acetyl-CoA acyltransferase: AUT26_07890.
- Urate <=> 5-Hydroxyisourate. Urate + Oxygen + H2O <=> 5-Hydroxyisourate + Hydrogen peroxide (R02106, EC 1.7.3.3). Catalysed by urate oxidase: AUT26_16280.
- 5-Hydroxyisourate <=> 5-Hydroxy-2-oxo-4-ureido-2,5-dihydro-1H-imidazole-5-carboxylate. 5-Hydroxyisourate + H2O <=> 5-Hydroxy-2-oxo-4-ureido-2,5-dihydro-1H-imidazole-5-carboxylate (R06601, EC 3.5.2.17). Catalysed by 5-hydroxyisourate hydrolase: AUT26_16760.
- 5-Hydroxy-2-oxo-4-ureido-2,5-dihydro-1H-imidazole-5-carboxylate <=> (S)-Allantoin. 5-Hydroxy-2-oxo-4-ureido-2,5-dihydro-1H-imidazole-5-carboxylate <=> (S)-Allantoin + CO2 (R06604, EC 4.1.1.97). Catalysed by 2-oxo-4-hydroxy-4-carboxy-5-ureidoimidazoline decarboxylase: AUT26_16755.
- (S)-Allantoin <=> Allantoate. (S)-Allantoin + H2O <=> Allantoate (R02425, EC 3.5.2.5). Catalysed by allantoinase: AUT26_16695.
- Urea <=> HCO3- + Ammonia. Urea + 2 H2O <=> HCO3- + 2 Ammonia (R13420, EC 3.5.1.5). Catalysed by urease subunit alpha: ureC (AUT26_00920); urease subunit beta: AUT26_00915; urease subunit gamma: AUT26_00910.
- Ammonia <=> L-Glutamine. ATP + L-Glutamate + Ammonia <=> ADP + Orthophosphate + L-Glutamine (R00253, EC 6.3.1.2). Catalysed by glutamine synthetase: AUT26_02085, AUT26_07620, AUT26_07640.
- (S)-Ureidoglycine <=> (S)-Ureidoglycolate. (S)-Ureidoglycine + H2O <=> (S)-Ureidoglycolate + Ammonia (R05554, EC 3.5.3.26). Catalysed by (S)-ureidoglycine aminohydrolase: AUT26_16310.
- (S)-Allantoin <=> (R)(-)-Allantoin (R03925, EC 5.1.99.3). Catalysed by allantoin racemase: AUT26_16215, AUT26_18900.
- 1,3,7-Trimethyluric acid <=> 3,6,8-Trimethylallantoin. 1,3,7-Trimethyluric acid + Oxygen + 2 H2O <=> 3,6,8-Trimethylallantoin + CO2 + Hydrogen peroxide (R07981, EC 1.7.3.3). Catalysed by urate oxidase: AUT26_16280.
- Acrylic acid <=> Acrylamide. Acrylic acid + Ammonia <=> Acrylamide + H2O (R05551, EC 3.5.1.4). Catalysed by amidase: AUT26_00380.
- O-Succinyl-L-homoserine + Hydrogen sulfide <=> L-Homocysteine + Succinate (R01288, EC 2.5.1.48). Catalysed by cystathionine gamma-synthase: AUT26_03765, AUT26_14905.
- 3-Oxoadipate <=> 3-Oxoadipyl-CoA. Succinyl-CoA + 3-Oxoadipate <=> Succinate + 3-Oxoadipyl-CoA (R02990, EC 2.8.3.6). Catalysed by 3-oxoadipate CoA-transferase, alpha subunit: AUT26_19055; 3-oxoadipate CoA-transferase, beta subunit: AUT26_19050.
- Anthranilate <=> Anthraniloyl-CoA. ATP + Anthranilate + CoA <=> AMP + Diphosphate + Anthraniloyl-CoA (R00982, EC 6.2.1.32). Catalysed by 2-aminobenzoate-CoA ligase: AUT26_09950.
- Anthraniloyl-CoA <=> 2-Amino-5-oxocyclohex-1-enecarbonyl-CoA. Anthraniloyl-CoA + Oxygen + 2 NADH + 2 H+ <=> 2-Amino-5-oxocyclohex-1-enecarbonyl-CoA + H2O + 2 NAD+ (R03998, EC 1.14.13.40). Catalysed by anthraniloyl-CoA monooxygenase: AUT26_09955.
- Anthraniloyl-CoA <=> 2-Amino-5-oxocyclohex-1-enecarbonyl-CoA. Anthraniloyl-CoA + Oxygen + 2 NADPH + 2 H+ <=> 2-Amino-5-oxocyclohex-1-enecarbonyl-CoA + H2O + 2 NADP+ (R03999, EC 1.14.13.40). Catalysed by anthraniloyl-CoA monooxygenase: AUT26_09955.
- Thiosulfate <=> Sulfite. Thiosulfate + Cyanide ion <=> Sulfite + Thiocyanate (R01931, EC 2.8.1.1). Catalysed by thiosulfate/3-mercaptopyruvate sulfurtransferase: AUT26_07940, AUT26_12930.
- Parapyruvate <=> Pyruvate. Parapyruvate <=> 2 Pyruvate (R00008, EC 4.1.3.17). Catalysed by 4-hydroxy-4-methyl-2-oxoglutarate aldolase: AUT26_03205, AUT26_18560, AUT26_19530.
- D-Glucose 1-phosphate <=> UDP-glucose. UTP + D-Glucose 1-phosphate <=> Diphosphate + UDP-glucose (R00289, EC 2.7.7.9). Catalysed by UTP--glucose-1-phosphate uridylyltransferase: AUT26_14025.
- 4-Carboxy-4-hydroxy-2-oxoadipate <=> Pyruvate + Oxaloacetate. 4-Carboxy-4-hydroxy-2-oxoadipate <=> Oxaloacetate + Pyruvate (R00350, EC 4.1.3.17). Catalysed by 4-hydroxy-4-methyl-2-oxoglutarate aldolase: AUT26_03205, AUT26_18560, AUT26_19530.
- O-Phospho-L-serine <=> L-Serine. O-Phospho-L-serine + H2O <=> L-Serine + Orthophosphate (R00582, EC 3.1.3.3). Catalysed by phosphoserine phosphatase: AUT26_10505.
- Ethanol <=> Acetaldehyde. Ethanol + NADP+ <=> Acetaldehyde + NADPH + H+ (R00746, EC 1.1.1.2). Catalysed by alcohol dehydrogenase (NADP+): AUT26_10110, AUT26_12925.
- Ethanol <=> Acetaldehyde. Ethanol + NAD+ <=> Acetaldehyde + NADH + H+ (R00754, EC 1.1.1.1). Catalysed by alcohol dehydrogenase, propanol-preferring: AUT26_09435, AUT26_17290.
- D-Fructose 1-phosphate <=> Glycerone phosphate. D-Fructose 1-phosphate <=> Glycerone phosphate + D-Glyceraldehyde (R02568, EC 4.1.2.13). Catalysed by fructose-bisphosphate aldolase, class II: AUT26_02550, AUT26_06400.
- alpha-D-Glucose <=> beta-D-Glucose (R01602, EC 5.1.3.3). Catalysed by aldose 1-epimerase: AUT26_05640, AUT26_17675.
- beta-D-Glucose <=> D-Glucono-1,5-lactone. beta-D-Glucose + NAD+ <=> D-Glucono-1,5-lactone + NADH + H+ (R01520, EC 1.1.1.47). Catalysed by glucose 1-dehydrogenase: AUT26_08715.
- D-Glucono-1,5-lactone <=> D-Gluconic acid. D-Glucono-1,5-lactone + H2O <=> D-Gluconic acid (R01519, EC 3.1.1.17). Catalysed by gluconolactonase: AUT26_02580.
- beta-D-Glucose <=> D-Glucono-1,5-lactone. beta-D-Glucose + NADP+ <=> D-Glucono-1,5-lactone + NADPH + H+ (R01521, EC 1.1.1.47). Catalysed by glucose 1-dehydrogenase: AUT26_08715.
- beta-D-Glucose <=> beta-D-Glucose 6-phosphate. ATP + beta-D-Glucose <=> ADP + beta-D-Glucose 6-phosphate (R01600, EC 2.7.1.2). Catalysed by glucokinase: AUT26_03555, AUT26_06390, AUT26_07415.
- beta-D-Glucose <=> beta-D-Glucose 6-phosphate. Polyphosphate + beta-D-Glucose <=> Polyphosphate + beta-D-Glucose 6-phosphate (R02187, EC 2.7.1.63). Catalysed by polyphosphate glucokinase: AUT26_07605.
- alpha-D-Glucose <=> alpha-D-Glucose 6-phosphate. ATP + alpha-D-Glucose <=> ADP + alpha-D-Glucose 6-phosphate (R01786, EC 2.7.1.2). Catalysed by glucokinase: AUT26_03555, AUT26_06390, AUT26_07415.
- alpha-D-Glucose <=> alpha-D-Glucose 6-phosphate. Polyphosphate + alpha-D-Glucose <=> Polyphosphate + alpha-D-Glucose 6-phosphate (R02189, EC 2.7.1.63). Catalysed by polyphosphate glucokinase: AUT26_07605.
- D-Glucose 1-phosphate <=> alpha-D-Glucose 6-phosphate (R00959, EC 5.4.2.2). Catalysed by phosphoglucomutase: AUT26_00365.
- Butanal <=> Butanoyl-CoA. Butanal + CoA + NAD+ <=> Butanoyl-CoA + NADH + H+ (R01172, EC 1.2.1.10). Catalysed by acetaldehyde dehydrogenase: AUT26_08905.
- myo-Inositol <=> 2,4,6/3,5-Pentahydroxycyclohexanone. myo-Inositol + NAD+ <=> 2,4,6/3,5-Pentahydroxycyclohexanone + NADH + H+ (R01183, EC 1.1.1.18). Catalysed by myo-inositol 2-dehydrogenase / D-chiro-inositol 1-dehydrogenase: AUT26_01570, AUT26_01580, AUT26_04630, AUT26_04665, AUT26_09245, AUT26_09680.
- 2,4,6/3,5-Pentahydroxycyclohexanone <=> 3D-3,5/4-Trihydroxycyclohexane-1,2-dione. 2,4,6/3,5-Pentahydroxycyclohexanone <=> 3D-3,5/4-Trihydroxycyclohexane-1,2-dione + H2O (R02782, EC 4.2.1.44). Catalysed by inosose dehydratase: AUT26_04625.
- 3D-3,5/4-Trihydroxycyclohexane-1,2-dione <=> 5-Deoxy-D-glucuronate. 3D-3,5/4-Trihydroxycyclohexane-1,2-dione + H2O <=> 5-Deoxy-D-glucuronate (R08603, EC 3.7.1.22). Catalysed by 3D-(3,5/4)-trihydroxycyclohexane-1,2-dione acylhydrolase (decyclizing): AUT26_04615, AUT26_09645.
- 5-Deoxy-D-glucuronate <=> 2-Deoxy-5-keto-D-gluconic acid (R08503, EC 5.3.1.30). Catalysed by 5-deoxy-glucuronate isomerase: AUT26_04640.
- 2-Deoxy-5-keto-D-gluconic acid <=> 2-Deoxy-5-keto-D-gluconic acid 6-phosphate. 2-Deoxy-5-keto-D-gluconic acid + ATP <=> 2-Deoxy-5-keto-D-gluconic acid 6-phosphate + ADP (R05661, EC 2.7.1.92). Catalysed by 5-dehydro-2-deoxygluconokinase: AUT26_04605.
- 4-Methoxybenzoate <=> 4-Hydroxybenzoate. 4-Methoxybenzoate + Reduced acceptor + Oxygen <=> 4-Hydroxybenzoate + Formaldehyde + Acceptor + H2O (R01306, EC 1.14.99.15). Catalysed by 4-methoxybenzoate monooxygenase (O-demethylating): AUT26_19685.
- Benzoyl phosphate <=> Benzoate. Benzoyl phosphate + H2O <=> Benzoate + Orthophosphate (R01421, EC 3.6.1.7). Catalysed by acylphosphatase: AUT26_04995.
- Cholesterol <=> Cholest-4-en-3-one. Cholesterol + Oxygen <=> Cholest-4-en-3-one + Hydrogen peroxide (R01459, EC 1.1.3.6). Catalysed by cholesterol oxidase: AUT26_06045.
- D-Glucuronate <=> D-Fructuronate (R01482, EC 5.3.1.12). Catalysed by glucuronate isomerase: AUT26_02480.
- L-Homoserine <=> O-Phospho-L-homoserine. ATP + L-Homoserine <=> ADP + O-Phospho-L-homoserine (R01771, EC 2.7.1.39). Catalysed by homoserine kinase: AUT26_12850.
- O-Phospho-L-homoserine <=> L-Threonine. O-Phospho-L-homoserine + H2O <=> L-Threonine + Orthophosphate (R01466, EC 4.2.3.1). Catalysed by threonine synthase: AUT26_12855.
- L-Threonine <=> Glycine. L-Threonine <=> Glycine + Acetaldehyde (R00751, EC 4.1.2.48). Catalysed by threonine aldolase: AUT26_07905, AUT26_09735.
- L-Homoserine <=> L-Aspartate 4-semialdehyde. L-Homoserine + NAD+ <=> L-Aspartate 4-semialdehyde + NADH + H+ (R01773, EC 1.1.1.3). Catalysed by homoserine dehydrogenase: AUT26_12860.
- L-Homoserine <=> L-Aspartate 4-semialdehyde. L-Homoserine + NADP+ <=> L-Aspartate 4-semialdehyde + NADPH + H+ (R01775, EC 1.1.1.3). Catalysed by homoserine dehydrogenase: AUT26_12860.
- L-Homoserine <=> O-Succinyl-L-homoserine. Succinyl-CoA + L-Homoserine <=> CoA + O-Succinyl-L-homoserine (R01777, EC 2.3.1.46). Catalysed by homoserine O-acetyltransferase/O-succinyltransferase: AUT26_06425.
- L-Rhamnose <=> L-Rhamnulose (R02437, EC 5.3.1.14). Catalysed by L-rhamnose isomerase / sugar isomerase: AUT26_17690.
- L-Rhamnulose <=> L-Rhamnulose 1-phosphate. ATP + L-Rhamnulose <=> ADP + L-Rhamnulose 1-phosphate (R03014, EC 2.7.1.5). Catalysed by rhamnulokinase: AUT26_17700.
- 2,4-Diketo-3-deoxy-L-fuconate <=> (S)-Lactate. 2,4-Diketo-3-deoxy-L-fuconate + H2O <=> (S)-Lactate + Pyruvate (R10691, EC 3.7.1.26). Catalysed by 2,4-didehydro-3-deoxy-L-rhamnonate hydrolase: AUT26_18055.
- D-Mannonate <=> D-Fructuronate. D-Mannonate + NAD+ <=> D-Fructuronate + NADH + H+ (R02454, EC 1.1.1.57). Catalysed by fructuronate reductase: AUT26_02485.
- epsilon-Caprolactone <=> 6-Hydroxyhexanoic acid. epsilon-Caprolactone + H2O <=> 6-Hydroxyhexanoic acid (R03751, EC 3.1.1.17). Catalysed by gluconolactonase: AUT26_02580.
- N-Succinyl-LL-2,6-diaminoheptanedioate <=> LL-2,6-Diaminoheptanedioate. N-Succinyl-LL-2,6-diaminoheptanedioate + H2O <=> Succinate + LL-2,6-Diaminoheptanedioate (R02734, EC 3.5.1.18). Catalysed by succinyl-diaminopimelate desuccinylase: AUT26_13750.
- LL-2,6-Diaminoheptanedioate <=> meso-2,6-Diaminoheptanedioate (R02735, EC 5.1.1.7). Catalysed by diaminopimelate epimerase: AUT26_07015.
- meso-2,6-Diaminoheptanedioate <=> L-Lysine. meso-2,6-Diaminoheptanedioate <=> L-Lysine + CO2 (R00451, EC 4.1.1.20). Catalysed by diaminopimelate decarboxylase: AUT26_12865.
- D-Fructose <=> D-Fructose 1-phosphate. Protein N(pi)-phospho-L-histidine + D-Fructose <=> Protein histidine + D-Fructose 1-phosphate (R03232, EC 2.7.1.202). Catalysed by fructose PTS system EIIA component: AUT26_14065; fructose PTS system EIIBC or EIIC component: AUT26_01255.
- 2-Carboxy-2,5-dihydro-5-oxofuran-2-acetate <=> 3-Carboxy-cis,cis-muconate (R03307, EC 5.5.1.2). Catalysed by 3-carboxy-cis,cis-muconate cycloisomerase: AUT26_19075.
- 2-Carboxy-2,5-dihydro-5-oxofuran-2-acetate <=> 2-Oxo-2,3-dihydrofuran-5-acetate. 2-Carboxy-2,5-dihydro-5-oxofuran-2-acetate <=> 2-Oxo-2,3-dihydrofuran-5-acetate + CO2 (R03470, EC 4.1.1.44). Catalysed by 4-carboxymuconolactone decarboxylase: AUT26_08410, AUT26_08470, AUT26_08510, AUT26_19065, AUT26_19650.
- D-Allose 6-phosphate <=> D-Allulose 6-phosphate (R09030, EC 5.3.1.6). Catalysed by ribose 5-phosphate isomerase B: AUT26_04890, AUT26_11805, AUT26_20030.
- 7-Methyl-3-oxo-6-octenoyl-CoA <=> 5-Methylhex-4-enoyl-CoA + Acetyl-CoA. 7-Methyl-3-oxo-6-octenoyl-CoA + CoA <=> 5-Methylhex-4-enoyl-CoA + Acetyl-CoA (R08091, EC 2.3.1.16). Catalysed by acetyl-CoA acyltransferase: AUT26_07890.
- (2E)-5-Methylhexa-2,4-dienoyl-CoA <=> 3-Hydroxy-5-methylhex-4-enoyl-CoA. (2E)-5-Methylhexa-2,4-dienoyl-CoA + H2O <=> 3-Hydroxy-5-methylhex-4-enoyl-CoA (R08093, EC 4.2.1.17). Catalysed by enoyl-CoA hydratase: AUT26_02150.
- 5-Methyl-3-oxo-4-hexenoyl-CoA <=> 3-Methylcrotonyl-CoA. 5-Methyl-3-oxo-4-hexenoyl-CoA + CoA <=> 3-Methylcrotonyl-CoA + Acetyl-CoA (R08095, EC 2.3.1.16). Catalysed by acetyl-CoA acyltransferase: AUT26_07890.
- O-Phospho-L-serine <=> 3-Phosphonooxypyruvate. O-Phospho-L-serine + 2-Oxoglutarate <=> 3-Phosphonooxypyruvate + L-Glutamate (R04173, EC 2.6.1.52). Catalysed by phosphoserine aminotransferase: AUT26_04450.
- 2,3,4,5-Tetrahydrodipicolinate <=> (2S,4S)-4-Hydroxy-2,3,4,5-tetrahydrodipicolinate. 2,3,4,5-Tetrahydrodipicolinate + NAD+ + H2O <=> (2S,4S)-4-Hydroxy-2,3,4,5-tetrahydrodipicolinate + NADH + H+ (R04198, EC 1.17.1.8). Catalysed by 4-hydroxy-tetrahydrodipicolinate reductase: AUT26_06935.
- 2,3,4,5-Tetrahydrodipicolinate <=> (2S,4S)-4-Hydroxy-2,3,4,5-tetrahydrodipicolinate. 2,3,4,5-Tetrahydrodipicolinate + NADP+ + H2O <=> (2S,4S)-4-Hydroxy-2,3,4,5-tetrahydrodipicolinate + NADPH + H+ (R04199, EC 1.17.1.8). Catalysed by 4-hydroxy-tetrahydrodipicolinate reductase: AUT26_06935.
- 2,3,4,5-Tetrahydrodipicolinate <=> N-Succinyl-2-L-amino-6-oxoheptanedioate. Succinyl-CoA + 2,3,4,5-Tetrahydrodipicolinate + H2O <=> CoA + N-Succinyl-2-L-amino-6-oxoheptanedioate (R04365, EC 2.3.1.117). Catalysed by 2,3,4,5-tetrahydropyridine-2,6-dicarboxylate N-succinyltransferase: AUT26_13755.
- N-Succinyl-LL-2,6-diaminoheptanedioate <=> N-Succinyl-2-L-amino-6-oxoheptanedioate. N-Succinyl-LL-2,6-diaminoheptanedioate + 2-Oxoglutarate <=> N-Succinyl-2-L-amino-6-oxoheptanedioate + L-Glutamate (R04475, EC 2.6.1.17). Catalysed by acetylornithine/N-succinyldiaminopimelate aminotransferase: argD (AUT26_07165); N-succinyldiaminopimelate aminotransferase: AUT26_12230.
- 4-Carboxy-4-hydroxy-2-oxoadipate <=> (1E,3E)-4-Hydroxybuta-1,3-diene-1,2,4-tricarboxylate. 4-Carboxy-4-hydroxy-2-oxoadipate <=> (1E)-4-Oxobut-1-ene-1,2,4-tricarboxylate + H2O (R04478, EC 4.2.1.83). Catalysed by 4-oxalmesaconate hydratase: AUT26_02360, AUT26_19535.
- 3-Sulfocatechol <=> 2-Hydroxymuconate. 3-Sulfocatechol + Oxygen + H2O <=> 2-Hydroxymuconate + Sulfite (R07795, EC 1.13.11.2). Catalysed by catechol 2,3-dioxygenase: AUT26_12120.
- trans-3-Chloro-2-propene-1-ol <=> trans-3-Chloroallyl aldehyde. trans-3-Chloro-2-propene-1-ol + NAD+ <=> trans-3-Chloroallyl aldehyde + NADH + H+ (R05233, EC 1.1.1.1). Catalysed by alcohol dehydrogenase, propanol-preferring: AUT26_09435, AUT26_17290.
- cis-3-Chloro-2-propene-1-ol <=> cis-3-Chloroallyl aldehyde. cis-3-Chloro-2-propene-1-ol + NAD+ <=> cis-3-Chloroallyl aldehyde + NADH + H+ (R05234, EC 1.1.1.1). Catalysed by alcohol dehydrogenase, propanol-preferring: AUT26_09435, AUT26_17290.
- 4-Hydroxyphthalate <=> 3-Hydroxybenzoate. 4-Hydroxyphthalate <=> 3-Hydroxybenzoate + CO2 (R05375, EC 4.1.1.55). Catalysed by 4,5-dihydroxyphthalate decarboxylase: AUT26_02345.
- 3-Vinylcatechol <=> 2-Hydroxy-6-oxoocta-2,4,7-trienoate. 3-Vinylcatechol + Oxygen <=> 2-Hydroxy-6-oxoocta-2,4,7-trienoate (R05404, EC 1.13.11.2). Catalysed by catechol 2,3-dioxygenase: AUT26_12120.
- 2-Hydroxy-6-oxoocta-2,4,7-trienoate <=> 2-Hydroxy-2,4-pentadienoate + Acrylic acid. 2-Hydroxy-6-oxoocta-2,4,7-trienoate + H2O <=> 2-Hydroxy-2,4-pentadienoate + Acrylic acid (R05362, EC 3.7.1.9). Catalysed by 2-hydroxymuconate-semialdehyde hydrolase: AUT26_01405.
- Benzoylacetyl-CoA <=> Benzoyl-CoA. Benzoylacetyl-CoA + CoA <=> Benzoyl-CoA + Acetyl-CoA (R05506, EC 2.3.1.16). Catalysed by acetyl-CoA acyltransferase: AUT26_07890.
- 3-(2,3-Dihydroxyphenyl)propanoate <=> 2-Hydroxy-6-oxonona-2,4-diene-1,9-dioate. 3-(2,3-Dihydroxyphenyl)propanoate + Oxygen <=> 2-Hydroxy-6-oxonona-2,4-diene-1,9-dioate (R04376, EC 1.13.11.16). Catalysed by 2,3-dihydroxyphenylpropionate 1,2-dioxygenase: AUT26_01400, mhpB.
- 3-(3-Hydroxyphenyl)propanoic acid <=> 3-(2,3-Dihydroxyphenyl)propanoate. 3-(3-Hydroxyphenyl)propanoic acid + Oxygen + NADH + H+ <=> 3-(2,3-Dihydroxyphenyl)propanoate + H2O + NAD+ (R06786, EC 1.14.13.127). Catalysed by 3-(3-hydroxy-phenyl)propionate hydroxylase: AUT26_01395, AUT26_19750, AUT26_19800.
- Phenylpropanoate <=> cis-3-(Carboxy-ethyl)-3,5-cyclo-hexadiene-1,2-diol. Phenylpropanoate + Oxygen + NADH + H+ <=> cis-3-(Carboxy-ethyl)-3,5-cyclo-hexadiene-1,2-diol + NAD+ (R06782, EC 1.14.12.19). Catalysed by 3-phenylpropionate/trans-cinnamate dioxygenase ferredoxin reductase component: AUT26_13360, AUT26_19540.
- 4-Chlorocatechol <=> 5-Chloro-2-hydroxymuconic semialdehyde. 4-Chlorocatechol + Oxygen <=> 5-Chloro-2-hydroxymuconic semialdehyde (R05406, EC 1.13.11.2). Catalysed by catechol 2,3-dioxygenase: AUT26_12120.
- D-Mannonate <=> 2-Dehydro-3-deoxy-D-gluconate. D-Mannonate <=> 2-Dehydro-3-deoxy-D-gluconate + H2O (R05606, EC 4.2.1.8). Catalysed by mannonate dehydratase: AUT26_02495.
- 4'-Hydroxyacetophenone <=> 4-Hydroxyphenyl acetate. 4'-Hydroxyacetophenone + NADPH + H+ + Oxygen <=> 4-Hydroxyphenyl acetate + NADP+ + H2O (R06892, EC 1.14.13.84). Catalysed by 4-hydroxyacetophenone monooxygenase: AUT26_19680, AUT26_19745.
- 1-Hydroxymethylnaphthalene <=> 1-Naphthaldehyde. 1-Hydroxymethylnaphthalene + NAD+ <=> 1-Naphthaldehyde + NADH + H+ (R06917, EC 1.1.1.1). Catalysed by alcohol dehydrogenase, propanol-preferring: AUT26_09435, AUT26_17290.
- (2-Naphthyl)methanol <=> 2-Naphthaldehyde. (2-Naphthyl)methanol + NAD+ <=> 2-Naphthaldehyde + NADH + H+ (R06927, EC 1.1.1.1). Catalysed by alcohol dehydrogenase, propanol-preferring: AUT26_09435, AUT26_17290.
- 2-Phenylacetamide <=> Phenylacetic acid. 2-Phenylacetamide + H2O <=> Phenylacetic acid + Ammonia (R02540, EC 3.5.1.4). Catalysed by amidase: AUT26_00380.
- Phenylacetonitrile <=> Phenylacetic acid. Phenylacetonitrile + 2 H2O <=> Phenylacetic acid + Ammonia (R07855, EC 3.5.5.1). Catalysed by nitrilase: AUT26_19485.
- Benzonitrile <=> Benzoate. Benzonitrile + 2 H2O <=> Benzoate + Ammonia (R05591, EC 3.5.5.1). Catalysed by nitrilase: AUT26_19485.
- Benzamide <=> Benzoate. Benzamide + H2O <=> Benzoate + Ammonia (R05590, EC 3.5.1.4). Catalysed by amidase: AUT26_00380.
- Trinitrotoluene <=> 4-Hydroxylamino-2,6-dinitrotoluene. Trinitrotoluene + 2 NADPH + 2 H+ <=> 4-Hydroxylamino-2,6-dinitrotoluene + 2 NADP+ + H2O (R08014, EC 1.-.-.-). Catalysed by N-ethylmaleimide reductase: AUT26_01500.
- Trinitrotoluene <=> 4-Hydroxylamino-2,6-dinitrotoluene. Trinitrotoluene + 2 NADH + 2 H+ <=> 4-Hydroxylamino-2,6-dinitrotoluene + 2 NAD+ + H2O (R08017, EC 1.-.-.-). Catalysed by N-ethylmaleimide reductase: AUT26_01500.
- Trinitrotoluene <=> 2-Hydroxylamino-4,6-dinitrotoluene. Trinitrotoluene + 2 NADH + 2 H+ <=> 2-Hydroxylamino-4,6-dinitrotoluene + 2 NAD+ + H2O (R08042, EC 1.-.-.-). Catalysed by N-ethylmaleimide reductase: AUT26_01500.
- Links (R)-(+)-Citronellal and Citronellate. (R)-(+)-Citronellal + NAD+ + H2O <=> Citronellate + NADH + H+ (R08087, EC 1.2.1.-). Catalysed by citronellol/citronellal dehydrogenase: AUT26_06200.
- Links (S)-(-)-Citronellal and Citronellate. (S)-(-)-Citronellal + NAD+ + H2O <=> Citronellate + NADH + H+ (R08096, EC 1.2.1.-). Catalysed by citronellol/citronellal dehydrogenase: AUT26_06200.
- 3-O-Methylgallate <=> 2-Pyrone-4,6-dicarboxylate. 3-O-Methylgallate + Oxygen <=> 2-Pyrone-4,6-dicarboxylate + Methanol (R04280, EC 1.13.11.8). Catalysed by protocatechuate 4,5-dioxygenase, alpha chain: AUT26_02300; protocatechuate 4,5-dioxygenase, beta chain: AUT26_02305.
- Gallate <=> (1E)-4-Oxobut-1-ene-1,2,4-tricarboxylate. Gallate + Oxygen <=> (1E)-4-Oxobut-1-ene-1,2,4-tricarboxylate (R09565, EC 1.13.11.8). Catalysed by protocatechuate 4,5-dioxygenase, alpha chain: AUT26_02300; protocatechuate 4,5-dioxygenase, beta chain: AUT26_02305.
- 3-O-Methylgallate <=> 4-Carboxy-2-hydroxy-6-methoxy-6-oxohexa-2,4-dienoate. 3-O-Methylgallate + Oxygen <=> 4-Carboxy-2-hydroxy-6-methoxy-6-oxohexa-2,4-dienoate (R09272, EC 1.13.11.8). Catalysed by protocatechuate 4,5-dioxygenase, alpha chain: AUT26_02300; protocatechuate 4,5-dioxygenase, beta chain: AUT26_02305.
- 1D-chiro-Inositol <=> 1-Keto-D-chiro-inositol. 1D-chiro-Inositol + NAD+ <=> 1-Keto-D-chiro-inositol + NADH + H+ (R09951, EC 1.1.1.369). Catalysed by myo-inositol 2-dehydrogenase / D-chiro-inositol 1-dehydrogenase: AUT26_01570, AUT26_01580, AUT26_04630, AUT26_04665, AUT26_09245, AUT26_09680.
- Links beta-Citronellol and (R)-(+)-Citronellal. beta-Citronellol + NAD+ <=> (R)-(+)-Citronellal + NADH + H+ (R10125, EC 1.1.1.-). Catalysed by citronellol/citronellal dehydrogenase: AUT26_06200.
- Links (-)-Citronellol and (S)-(-)-Citronellal. (-)-Citronellol + NAD+ <=> (S)-(-)-Citronellal + NADH + H+ (R10126, EC 1.1.1.-). Catalysed by citronellol/citronellal dehydrogenase: AUT26_06200.
- 3,3'-Bipyridine-2,2',5,5',6,6'-hexol <=> Blue pigment. 3,3'-Bipyridine-2,2',5,5',6,6'-hexol + NAD+ <=> Blue pigment + NADH + H+ (R10131, EC 1.1.1.328). Catalysed by nicotine blue oxidoreductase: AUT26_16235.
- 3,3'-Bipyridine-2,2',5,5',6,6'-hexol <=> Blue pigment. 3,3'-Bipyridine-2,2',5,5',6,6'-hexol + NADP+ <=> Blue pigment + NADPH + H+ (R10132, EC 1.1.1.328). Catalysed by nicotine blue oxidoreductase: AUT26_16235.
- Methanesulfonic acid <=> Sulfite. Methanesulfonic acid + Reduced FMN + Oxygen <=> FMN + Sulfite + H2O + Formaldehyde (R10206, EC 1.14.14.34, 1.14.14.5). Catalysed by FMN reductase: AUT26_20065.
- 3,24-Dioxocholest-4-en-26-oyl-CoA <=> 3-Oxochol-4-en-24-oyl-CoA. 3,24-Dioxocholest-4-en-26-oyl-CoA + CoA <=> 3-Oxochol-4-en-24-oyl-CoA + Propanoyl-CoA (R13467, EC 2.3.1.16). Catalysed by acetyl-CoA acyltransferase: AUT26_07890.
- 3,22-Dioxochol-4-en-24-oyl-CoA <=> 3-Oxopregnene-20-carboxyl-CoA. 3,22-Dioxochol-4-en-24-oyl-CoA + CoA <=> 3-Oxopregnene-20-carboxyl-CoA + Acetyl-CoA (R13471, EC 2.3.1.16). Catalysed by acetyl-CoA acyltransferase: AUT26_07890.
- 3-[(3aS,4S,5R,7aS)-5-Hydroxy-7a-methyl-1-oxooctahydro-1H-inden-4-yl]-3-oxopropanoyl-CoA <=> (3aS,4S,5R,7aS)-5-Hydroxy-7a-methyl-1-oxooctahydro-1H-indene-4-carboxyl-CoA + Acetyl-CoA. 3-[(3aS,4S,5R,7aS)-5-Hydroxy-7a-methyl-1-oxooctahydro-1H-inden-4-yl]-3-oxopropanoyl-CoA + CoA <=> (3aS,4S,5R,7aS)-5-Hydroxy-7a-methyl-1-oxooctahydro-1H-indene-4-carboxyl-CoA + Acetyl-CoA (R13479, EC 2.3.1.16). Catalysed by acetyl-CoA acyltransferase: AUT26_07890.
- 9-Carboxy-6-methyl-3,7-dioxononanoyl-CoA <=> 7-Carboxy-4-methyl-5-oxoheptanoyl-CoA. 9-Carboxy-6-methyl-3,7-dioxononanoyl-CoA + CoA <=> 7-Carboxy-4-methyl-5-oxoheptanoyl-CoA + Acetyl-CoA (R13483, EC 2.3.1.16). Catalysed by acetyl-CoA acyltransferase: AUT26_07890.

This pathway is Microbial metabolism in diverse environments - Arthrobacter sp. ATCC 21022.
KEGG pathway arz01120

Modules complete in this genome:
- Formaldehyde assimilation, ribulose monophosphate pathway (M00345)
- Pentose phosphate pathway (Pentose phosphate cycle) (M00004)
- Pentose phosphate pathway, oxidative phase, glucose-6P => ribulose-5P (M00006)
- Pentose phosphate pathway, non-oxidative phase, fructose-6P => ribose-5P (M00007)
- Trans-cinnamate degradation, trans-cinnamate => acetyl-CoA (M00545)
- Catechol meta-cleavage, catechol => acetyl-CoA / 4-methylcatechol => propanoyl-CoA (M00569)
- Phosphate acetyltransferase-acetate kinase pathway, acetyl-CoA => acetate (M00579)
- Methylcitrate cycle (M00982)
